One subsystem of KBase model GCF_000192745.1, a genome-scale metabolic model of Polymorphum gilvum SL003B-26A1: 24 reactions and 43 genes.
The model file names no subsystems; reactions are grouped by the subsystem or pathway that their identifiers have in BiGG, VMH, KEGG or MetaCyc, so a group may be only a fragment of its pathway.

1. Propanoyl-CoA:carbon-dioxide ligase (ADP-forming), EC 6.4.1.3
   ATP + Propionyl-CoA + H2CO3 -> ADP + Phosphate + H+ + D-methylmalonyl-CoA  (cytosol)
   Genes: SL003B_RS09040 or SL003B_RS09015

2. Methylmalonyl-CoA epimerase, EC 5.1.99.1
   L-methylmalonyl-CoA <-> D-methylmalonyl-CoA  (cytosol)
   Genes: SL003B_RS10570

3. (2S,3S)-3-hydroxy-2-methylbutanoyl-CoA:NAD+ oxidoreductase, EC 1.1.1.178, 1.1.1.35
   NAD + 2-methyl-3-hydroxy-butyryl-CoA <-> NADH + H+ + 2-Methylacetoacetyl-CoA  (cytosol)
   Genes: SL003B_RS13495 and SL003B_RS06910 and SL003B_RS16375 and SL003B_RS15945 and SL003B_RS12695 and SL003B_RS14465 and SL003B_RS02720 and SL003B_RS22360

4. acetyl-CoA:propanoyl-CoA 2-C-acetyltransferase, EC 2.3.1.16, 2.3.1.9
   Acetyl-CoA + Propionyl-CoA <-> CoA + 2-Methylacetoacetyl-CoA  (cytosol)
   Genes: SL003B_RS12690 and SL003B_RS17835 and SL003B_RS16370

5. 2-methylpropanoyl-CoA:enzyme N6-(dihydrolipoyl)lysine S-(2-methylpropanoyl)transferase, EC 2.3.1.168
   Dihydrolipoamide + Isobutyryl-CoA <-> CoA + S-(2-Methylpropionyl)-dihydrolipoamide  (cytosol)
   Genes: SL003B_RS05240 and SL003B_RS05485 and SL003B_RS00095

6. rxn07431, EC 1.2.4.4
   Lipoamide + 2-Methyl-1-hydroxypropyl-TPP <-> TPP + S-(2-Methylpropionyl)-dihydrolipoamide  (cytosol)
   Genes: SL003B_RS05480 and SL003B_RS05475

7. rxn07434, EC 1.2.4.4
   TPP + H+ + 3MOP -> CO2 + 2-Methyl-1-hydroxybutyl-TPP  (cytosol)
   Genes: SL003B_RS05480 and SL003B_RS05475

8. rxn07435, EC 1.2.4.4
   Lipoamide + 2-Methyl-1-hydroxybutyl-TPP <-> TPP + S-(2-Methylbutanoyl)-dihydrolipoamide-E  (cytosol)
   Genes: SL003B_RS05480 and SL003B_RS05475

9. rxn07433, EC 1.2.4.4
   Lipoamide + 3-Methyl-1-hydroxybutyl-TPP <-> TPP + S-(3-Methylbutanoyl)-dihydrolipoamide-E  (cytosol)
   Genes: SL003B_RS05480 and SL003B_RS05475

10. rxn07430, EC 1.2.4.4
   TPP + H+ + 3-Methyl-2-oxobutanoate -> CO2 + 2-Methyl-1-hydroxypropyl-TPP  (cytosol)
   Genes: SL003B_RS05480 and SL003B_RS05475

11. rxn07432, EC 1.2.4.4
   TPP + H+ + 4MOP <-> CO2 + 3-Methyl-1-hydroxybutyl-TPP  (cytosol)
   Genes: SL003B_RS05480 and SL003B_RS05475

12. 3-methylbutanoyl-CoA:enzyme N6-(dihydrolipoyl)lysine S-(3-methylbutanoyl)transferase, EC 2.3.1.168
   Dihydrolipoamide + Isovaleryl-CoA <-> CoA + S-(3-Methylbutanoyl)-dihydrolipoamide-E  (cytosol)
   Genes: SL003B_RS05240 and SL003B_RS00095 and SL003B_RS05485

13. (S)-2-methylbutanoyl-CoA:enzyme N6-(dihydrolipoyl)lysine S-(2-methylbutanoyl)transferase, EC 2.3.1.168
   Dihydrolipoamide + 2-Methylbutyryl-CoA <-> CoA + S-(2-Methylbutanoyl)-dihydrolipoamide-E  (cytosol)
   Genes: SL003B_RS05240 and SL003B_RS05485 and SL003B_RS00095

14. (S)-3-Hydroxy-3-methylglutaryl-CoA hydro-lyase (trans-3-methylglutaconyl-CoA-forming), EC 4.2.1.18
   HMG-CoA <-> H2O + 3-Methylglutaconyl-CoA  (cytosol)
   Genes: SL003B_RS01900

15. 3-Methylcrotonoyl-CoA:carbon-dioxide ligase (ADP-forming), EC 6.4.1.4
   ATP + H2CO3 + Dimethylacryloyl-CoA <-> ADP + Phosphate + H+ + 3-Methylglutaconyl-CoA  (cytosol)
   Genes: (SL003B_RS05410 and SL003B_RS01915) or (SL003B_RS01920 and SL003B_RS05415)

16. L-Isoleucine:2-oxoglutarate aminotransferase, EC 2.6.1.42
   2-Oxoglutarate + L-Isoleucine <-> L-Glutamate + 3MOP  (cytosol)
   Genes: SL003B_RS15010 and SL003B_RS06100 and SL003B_RS13935

17. L-Valine:2-oxoglutarate aminotransferase, EC 2.6.1.42, 2.6.1.6
   2-Oxoglutarate + L-Valine <-> L-Glutamate + 3-Methyl-2-oxobutanoate  (cytosol)
   Genes: SL003B_RS15010 and SL003B_RS06100 and SL003B_RS13935

18. L-Leucine:2-oxoglutarate aminotransferase, EC 2.6.1.42, 2.6.1.6, 2.6.1.67
   2-Oxoglutarate + L-Leucine <-> L-Glutamate + 4MOP  (cytosol)
   Genes: SL003B_RS15010 and SL003B_RS06100 and SL003B_RS13935

19. (S)-3-Hydroxyisobutyryl-CoA hydro-lyase, EC 4.2.1.17
   H2O + Methacrylyl-CoA <-> (S)-3-Hydroxyisobutyryl-CoA  (cytosol)
   Genes: SL003B_RS16615 and SL003B_RS10910 and SL003B_RS08215 and SL003B_RS09405 and SL003B_RS12380 and SL003B_RS09835 and SL003B_RS17915 and SL003B_RS21845 and SL003B_RS15945 and SL003B_RS14455 and SL003B_RS12680 and SL003B_RS19175

20. (S)-3-Hydroxyisobutyryl-CoA hydrolase, EC 3.1.2.4
   H2O + (S)-3-Hydroxyisobutyryl-CoA -> CoA + H+ + 3-Hydroxyisobutyrate  (cytosol)
   Genes: SL003B_RS09665

21. (2S,3S)-3-Hydroxy-2-methylbutanoyl-CoA hydro-liase, EC 4.2.1.17
   2-methyl-3-hydroxy-butyryl-CoA <-> H2O + Tiglyl-CoA  (cytosol)
   Genes: (SL003B_RS16615 and SL003B_RS10910 and SL003B_RS08215 and SL003B_RS09405 and SL003B_RS12380 and SL003B_RS09835 and SL003B_RS17915 and SL003B_RS21845 and SL003B_RS15945 and SL003B_RS14455 and SL003B_RS12680 and SL003B_RS19175) or (SL003B_RS22360 and SL003B_RS16375)

22. 3-Methylbutanoyl-CoA:(acceptor) 2,3-oxidoreductase, EC 1.3.8.4, 1.3.99.10, 1.3.99.3
   FADH2 + Dimethylacryloyl-CoA -> FAD + H+ + Isovaleryl-CoA  (cytosol)
   Genes: SL003B_RS09135

23. L-Alanine:3-oxopropanoate aminotransferase, EC 2.6.1.18
   L-Alanine + 3-Oxo-2-methylpropanoate <-> Pyruvate + L-3-Amino-isobutyrate  (cytosol)
   Genes: SL003B_RS17790 and SL003B_RS11580

24. (R)-Methylmalonyl-CoA CoA-carbonylmutase, EC 5.4.99.2
   L-methylmalonyl-CoA <-> Succinyl-CoA  (cytosol)
   Genes: SL003B_RS15030

Genes: SL003B_RS05480, SL003B_RS05475, SL003B_RS09665, SL003B_RS09040, SL003B_RS09015, SL003B_RS13495, SL003B_RS06910, SL003B_RS16375, SL003B_RS15945, SL003B_RS12695, SL003B_RS14465, SL003B_RS02720, SL003B_RS22360, SL003B_RS05240, SL003B_RS05485, SL003B_RS00095, SL003B_RS01900, SL003B_RS15010, SL003B_RS06100, SL003B_RS13935, SL003B_RS16615, SL003B_RS10910, SL003B_RS08215, SL003B_RS09405, SL003B_RS12380, SL003B_RS09835, SL003B_RS17915, SL003B_RS21845, SL003B_RS14455, SL003B_RS12680, SL003B_RS19175, SL003B_RS10570, SL003B_RS09135, SL003B_RS17790, SL003B_RS11580, SL003B_RS15030, SL003B_RS05410, SL003B_RS01915, SL003B_RS01920, SL003B_RS05415, SL003B_RS12690, SL003B_RS17835, SL003B_RS16370

Subsystem: Valine, leucine and isoleucine degradation